Glycine, serine and threonine metabolism in an organism or community that the file does not name
Subsystem of GCF_964249795.1 (pascalaldo/bigg_models_data), a genome-scale metabolic model of an organism or community that the file does not name. It holds 3 reactions and 2 genes.
The model file names no subsystems; reactions are grouped by the subsystem or pathway that their identifiers have in BiGG, VMH, KEGG or MetaCyc, so a group may be only a fragment of its pathway.

- L-Serine -> 2-aminoprop-2-enoate + H2O + H+ in the cytosol. SERDA, encoded by CLOINNGCF_964249795_17070.
- 2-aminoprop-2-enoate + H2O + H+ -> Ammonium + Pyruvate in the cytosol. APDH, no gene assigned.
- L-Serine <-> D-Serine in the cytosol. Serine racemase (EC 5.1.1.10, 5.1.1.18), encoded by CLOINNGCF_964249795_20445.